Thiamine metabolism in an organism or community that the file does not name
Subsystem of Methylocella (SergioBordel/ModelsMethanotrophs), a genome-scale metabolic model of an organism or community that the file does not name. It holds 6 reactions and 5 genes.
The model file names no subsystems; reactions are grouped by the subsystem or pathway that their identifiers have in BiGG, VMH, KEGG or MetaCyc, so a group may be only a fragment of its pathway.

reaction | equation | compartment | EC | gene rule | PMID
rxn02484_c0: ATP:4-amino-5-hydroxymethyl-2-methylpyrimidine 5-phosphotransferase | ATP + Toxopyrimidine <=> ADP + H+ + 4-Amino-5-phosphomethyl-2-methylpyrimidine | cytosol_0 | 2.7.1.49 | 6666666_._455589_._peg_._3490 | -
rxn03108_c0: ATP:4-amino-2-methyl-5-phosphomethylpyrimidine phosphotransferase | ATP + H+ + 4-Amino-5-phosphomethyl-2-methylpyrimidine <=> ADP + 4-Amino-2-methyl-5-diphosphomethylpyrimidine | cytosol_0 | 2.7.4.7 | - | -
rxn02305_c0: 2 methyl 4 amino 5 hydroxymethylpyrimidine diphosphate 4 methyl 5 2 phosphoethyl thiazole 2 methyl 4 aminopyridine 5 methenyltransferase | 4-Methyl-5--2-phosphoethyl-thiazole + 4-Amino-2-methyl-5-diphosphomethylpyrimidine <=> PPi + Thiamine phosphate | cytosol_0 | 2.5.1.3 | 6666666_._455589_._peg_._1645 | -
rxn00438_c0: ATP:thiamin-phosphate phosphotransferase | ATP + H+ + Thiamine phosphate <=> ADP + TPP | cytosol_0 | 2.7.4.16 | 6666666_._455589_._peg_._750 | -
rxn07295_c0: glycine oxidase | Glycine => 3 H+ + Iminoglycine | cytosol_0 | 1.4.3.19 | 6666666_._455589_._peg_._1642 | -
rxn03909_c0: 1-Deoxy-D-xylulose-5-phosphate pyruvate-lyase (carboxylating) | Pyruvate + H+ + Glyceraldehyde3-phosphate => CO2 + 1-deoxy-D-xylulose5-phosphate | cytosol_0 | 2.2.1.7 | 6666666_._455589_._peg_._822 | -

Genes: 6666666_._455589_._peg_._3490, 6666666_._455589_._peg_._1642, 6666666_._455589_._peg_._822, 6666666_._455589_._peg_._750, 6666666_._455589_._peg_._1645